E. coli iJR904 (bioasp/meneco-pp): Fatty Acid Metabolism
Organism: an organism or community that the file does not name
3 reactions.
The model file names no subsystems; reactions are grouped by the subsystem or pathway that their identifiers have in BiGG, VMH, KEGG or MetaCyc, so a group may be only a fragment of its pathway.

- ATP C10H12N5O13P3 + 7 CoA + 6 FAD + 6 H2O + 6 NAD+ + Tetradecanoate (n-C14:0) => 6 H+ + 6 FADH2 + Diphosphate + AMP C10H12N5O7P + 7 Acetyl-CoA + 6 NADH in the cytosol. Fatty acid oxidation (tetradecanoate), no gene assigned.
- ATP C10H12N5O13P3 + 8 CoA + 7 FAD + 7 H2O + Hexadecanoate (n-C16:0) + 7 NAD+ => 7 H+ + 7 FADH2 + Diphosphate + AMP C10H12N5O7P + 8 Acetyl-CoA + 7 NADH in the cytosol. Fatty acid oxidation (n-C16:0), no gene assigned.
- ATP C10H12N5O13P3 + 9 CoA + 8 FAD + 8 H2O + 8 NAD+ + Octadecanoate (n-C18:0) => 8 H+ + 8 FADH2 + Diphosphate + AMP C10H12N5O7P + 9 Acetyl-CoA + 8 NADH in the cytosol. Fatty acid oxidation (octadecanoate), no gene assigned.